AGORA2 Escherichia coli KTE86: Transport, periplasmatic (part 4 of 6)
Organism: Escherichia coli KTE86
1141 reactions.

569. sn-Glycerol 3-phosphate transport via ABC system, periplasmatic (GLYC3Pabcpp), EC 3.6.3.20
   ATP [cytosol] + Glycerol 3-phosphate [periplasm] + Water [cytosol] → ADP [cytosol] + Glycerol 3-phosphate [cytosol] + proton [cytosol] + hydrogenphosphate [cytosol]

570. glycerol-3-phosphate transport in via proton symport irreversible, periplasmatic (GLYC3Ptipp)
   Glycerol 3-phosphate [periplasm] + proton [periplasm] → Glycerol 3-phosphate [cytosol] + proton [cytosol]

571. glycolate diffusion extracellular to periplasm (GLYCLTtex)
   glycolate [extracellular space] ⇌ glycolate [periplasm]

572. glycolate transport via proton symport, reversible, periplasmatic (GLYCLTt2rpp)
   glycolate [periplasm] + proton [periplasm] ⇌ glycolate [cytosol] + proton [cytosol]

573. Gly-Cys diffusion extracellular to periplasm (GLYCYStex)
   Gly-Cys [extracellular space] ⇌ Gly-Cys [periplasm]

574. Gly-Cys ABC transporter, periplasmatic (GLYCYSabcpp)
   ATP [cytosol] + Gly-Cys [periplasm] + Water [cytosol] → ADP [cytosol] + Gly-Cys [cytosol] + proton [cytosol] + hydrogenphosphate [cytosol]

575. Glycerol diffusion extracellular to periplasm (GLYCtex)
   Glycerol [extracellular space] ⇌ Glycerol [periplasm]

576. Glycerol Transport via Channel, periplasmatic (GLYCtpp)
   Glycerol [cytosol] ⇌ Glycerol [periplasm]

577. Glycyl-L-glutamine diffusion extracellular to periplasm (GLYGLNtex)
   Glycyl-L-glutamine [extracellular space] ⇌ Glycyl-L-glutamine [periplasm]

578. Glycyl-L-glutamine transport via ABC system, periplasmatic (GLYGLNabcpp)
   ATP [cytosol] + Glycyl-L-glutamine [periplasm] + Water [cytosol] → ADP [cytosol] + Glycyl-L-glutamine [cytosol] + proton [cytosol] + hydrogenphosphate [cytosol]

579. Glycyl-L-glutamate diffusion extracellular to periplasm (GLYGLUtex)
   Glycyl-L-glutamate [extracellular space] ⇌ Glycyl-L-glutamate [periplasm]

580. Glycyl-L-glutamate transport via ABC system, periplasmatic (GLYGLUabcpp)
   ATP [cytosol] + Glycyl-L-glutamate [periplasm] + Water [cytosol] → ADP [cytosol] + Glycyl-L-glutamate [cytosol] + proton [cytosol] + hydrogenphosphate [cytosol]

581. Glycylleucine diffusion extracellular to periplasm (GLYLEUtex)
   Glycylleucine [extracellular space] ⇌ Glycylleucine [periplasm]

582. Transport of Glycylleucine by the Apical Pept1 Amino Acid Transporters, periplasmatic (GLYLEUPEPT1tcpp)
   Glycylleucine [periplasm] + proton [periplasm] → Glycylleucine [cytosol] + proton [cytosol]

583. Glycyl-L-methionine diffusion extracellular to periplasm (GLYMETtex)
   Glycyl-L-methionine [extracellular space] ⇌ Glycyl-L-methionine [periplasm]

584. Glycyl-L-methionine transport via ABC system, periplasmatic (GLYMETabcpp)
   ATP [cytosol] + Glycyl-L-methionine [periplasm] + Water [cytosol] → ADP [cytosol] + Glycyl-L-methionine [cytosol] + proton [cytosol] + hydrogenphosphate [cytosol]

585. Glycylphenylalanine diffusion extracellular to periplasm (GLYPHEtex)
   Glycylphenylalanine [extracellular space] ⇌ Glycylphenylalanine [periplasm]

586. Glycyl-L-phenylalanine transport via ABC system, periplasmatic (GLYPHEabcpp)
   ATP [cytosol] + Glycylphenylalanine [periplasm] + Water [cytosol] → ADP [cytosol] + Glycylphenylalanine [cytosol] + proton [cytosol] + hydrogenphosphate [cytosol]

587. Glycylproline diffusion extracellular to periplasm (GLYPROtex)
   Glycylproline [extracellular space] ⇌ Glycylproline [periplasm]

588. Glycyl-L-proline transport via ABC system, periplasmatic (GLYPROabcpp)
   ATP [cytosol] + Glycylproline [periplasm] + Water [cytosol] → ADP [cytosol] + Glycylproline [cytosol] + proton [cytosol] + hydrogenphosphate [cytosol]

589. Glycyl-L-tyrosine diffusion extracellular to periplasm (GLYTYRtex)
   Glycyl-L-tyrosine [extracellular space] ⇌ Glycyl-L-tyrosine [periplasm]

590. Glycyl-L-tyrosine transport via ABC system, periplasmatic (GLYTYRabcpp)
   ATP [cytosol] + Glycyl-L-tyrosine [periplasm] + Water [cytosol] → ADP [cytosol] + Glycyl-L-tyrosine [cytosol] + proton [cytosol] + hydrogenphosphate [cytosol]

591. Glycine diffusion extracellular to periplasm (GLYtex)
   Glycine [extracellular space] ⇌ Glycine [periplasm]

592. Glycine Reversible Transport via Proton Symport, periplasmatic (GLYt2rpp)
   Glycine [periplasm] + proton [periplasm] ⇌ Glycine [cytosol] + proton [cytosol]

593. Gemfibrozil 1-O-Beta-Glucuronide diffusion extracellular to periplasm (GMFL_GLCtex)
   Gemfibrozil 1-O-Beta-Glucuronide [extracellular space] ⇌ Gemfibrozil 1-O-Beta-Glucuronide [periplasm]

594. Glucuronate transport in via proton symport Gemfibrozil 1-O-Beta-Glucuronide, periplasmatic (GMFL_GLCt2pp)
   Gemfibrozil 1-O-Beta-Glucuronide [periplasm] + proton [periplasm] → Gemfibrozil 1-O-Beta-Glucuronide [cytosol] + proton [cytosol]

595. M3 Glucuronide diffusion extracellular to periplasm (GMFL_MIII_GLCtex)
   M3 Glucuronide [extracellular space] ⇌ M3 Glucuronide [periplasm]

596. Glucuronate transport in via proton symport M3 Glucuronide, periplasmatic (GMFL_MIII_GLCt2pp)
   M3 Glucuronide [periplasm] + proton [periplasm] → M3 Glucuronide [cytosol] + proton [cytosol]

597. beta-glucuronidase reaction product export Gemfibrozil M3 (Benzoic Acid Metabolite), periplasmatic (GMFL_MIIItepp)
   Gemfibrozil M3 (Benzoic Acid Metabolite) [cytosol] → Gemfibrozil M3 (Benzoic Acid Metabolite) [periplasm]

598. Gemfibrozil M3 (Benzoic Acid Metabolite) diffusion extracellular to periplasm (GMFL_MIIItex)
   Gemfibrozil M3 (Benzoic Acid Metabolite) [extracellular space] ⇌ Gemfibrozil M3 (Benzoic Acid Metabolite) [periplasm]

599. M2 Glucuronide diffusion extracellular to periplasm (GMFL_MII_GLCtex)
   M2 Glucuronide [extracellular space] ⇌ M2 Glucuronide [periplasm]

600. Glucuronate transport in via proton symport M2 Glucuronide, periplasmatic (GMFL_MII_GLCt2pp)
   M2 Glucuronide [periplasm] + proton [periplasm] → M2 Glucuronide [cytosol] + proton [cytosol]

601. beta-glucuronidase reaction product export Gemfibrozil M2 (Benzyl Alcohol Metabolite), periplasmatic (GMFL_MIItepp)
   Gemfibrozil M2 (Benzyl Alcohol Metabolite) [cytosol] → Gemfibrozil M2 (Benzyl Alcohol Metabolite) [periplasm]

602. Gemfibrozil M2 (Benzyl Alcohol Metabolite) diffusion extracellular to periplasm (GMFL_MIItex)
   Gemfibrozil M2 (Benzyl Alcohol Metabolite) [extracellular space] ⇌ Gemfibrozil M2 (Benzyl Alcohol Metabolite) [periplasm]

603. M1 Glucuronide diffusion extracellular to periplasm (GMFL_MI_GLCtex)
   M1 Glucuronide [extracellular space] ⇌ M1 Glucuronide [periplasm]

604. Glucuronate transport in via proton symport M1 Glucuronide, periplasmatic (GMFL_MI_GLCt2pp)
   M1 Glucuronide [periplasm] + proton [periplasm] → M1 Glucuronide [cytosol] + proton [cytosol]

605. beta-glucuronidase reaction product export Gemfibrozil M1 (4-Ring Hydroxylated Metabolite), periplasmatic (GMFL_MItepp)
   Gemfibrozil M1 (4-Ring Hydroxylated Metabolite) [cytosol] → Gemfibrozil M1 (4-Ring Hydroxylated Metabolite) [periplasm]

606. Gemfibrozil M1 (4-Ring Hydroxylated Metabolite) diffusion extracellular to periplasm (GMFL_MItex)
   Gemfibrozil M1 (4-Ring Hydroxylated Metabolite) [extracellular space] ⇌ Gemfibrozil M1 (4-Ring Hydroxylated Metabolite) [periplasm]

607. beta-glucuronidase reaction product export Gemfibrozil, periplasmatic (GMFLtepp)
   Gemfibrozil [cytosol] → Gemfibrozil [periplasm]

608. Gemfibrozil diffusion extracellular to periplasm (GMFLtex)
   Gemfibrozil [extracellular space] ⇌ Gemfibrozil [periplasm]

609. Guanosine diffusion extracellular to periplasm (GSNtex)
   Guanosine [extracellular space] ⇌ Guanosine [periplasm]

610. Guanosine Transport in via Proton Symport Reversible, periplasmatic (GSNt2rpp)
   Guanosine [periplasm] + proton [periplasm] ⇌ Guanosine [cytosol] + proton [cytosol]

611. glucuronide-thiomethyl-acetaminophen conjugate diffusion extracellular to periplasm (GTACMPtex)
   glucuronide-thiomethyl-acetaminophen conjugate [extracellular space] ⇌ glucuronide-thiomethyl-acetaminophen conjugate [periplasm]

612. Glucuronate transport in via proton symport glucuronide-thiomethyl-acetaminophen conjugate, periplasmatic (GTACMPt2pp)
   glucuronide-thiomethyl-acetaminophen conjugate [periplasm] + proton [periplasm] → glucuronide-thiomethyl-acetaminophen conjugate [cytosol] + proton [cytosol]

613. Water diffusion extracellular to periplasm (H2Otex)
   Water [extracellular space] ⇌ Water [periplasm]

614. H2O Transport via Diffusion, periplasmatic (H2Otpp)
   Water [periplasm] ⇌ Water [cytosol]

615. hydrogen transport, periplasmatic (H2tdpp)
   Hydrogen [cytosol] ⇌ Hydrogen [periplasm]

616. Hydrogen diffusion extracellular to periplasm (H2tex)
   Hydrogen [extracellular space] ⇌ Hydrogen [periplasm]

617. Hexadecanoate (n-C16:0) diffusion extracellular to periplasm (HDCAtex)
   Hexadecanoate (n-C16:0) [extracellular space] ⇌ Hexadecanoate (n-C16:0) [periplasm]

618. Hexadecanoate transport via proton symport, periplasmatic (HDCAt2pp)
   proton [periplasm] + Hexadecanoate (n-C16:0) [periplasm] → proton [cytosol] + Hexadecanoate (n-C16:0) [cytosol]

619. hexanesulfonate diffusion extracellular to periplasm (HEXStex)
   hexanesulfonate [extracellular space] ⇌ hexanesulfonate [periplasm]

620. hexanesulfonate transport via ABC system, periplasmatic (HEXSabcpp)
   ATP [cytosol] + Water [cytosol] + hexanesulfonate [periplasm] → ADP [cytosol] + proton [cytosol] + hexanesulfonate [cytosol] + hydrogenphosphate [cytosol]

621. Mercury (Hg+2) ABC transporter, periplasmatic (HG2abcpp)
   ATP [cytosol] + Water [cytosol] + Hg2+ [cytosol] → ADP [cytosol] + proton [cytosol] + Hg2+ [periplasm] + hydrogenphosphate [cytosol]

622. Hg2+ diffusion extracellular to periplasm (HG2tex)
   Hg2+ [extracellular space] ⇌ Hg2+ [periplasm]

623. L-histidine diffusion extracellular to periplasm (HIS_Ltex)
   L-histidine [extracellular space] ⇌ L-histidine [periplasm]

624. Transport of L-Histidine by Y+ Transporter, periplasmatic (HISCAT1pp)
   L-histidine [cytosol] ⇌ L-histidine [periplasm]

625. L-histidine transport via ABC system, periplasmatic (HISabcpp), EC 3.6.3.21
   ATP [cytosol] + Water [cytosol] + L-histidine [periplasm] → ADP [cytosol] + proton [cytosol] + L-histidine [cytosol] + hydrogenphosphate [cytosol]

626. L histidine transport in via proton symport, periplasmatic (HISt2pp)
   proton [periplasm] + L-histidine [periplasm] → proton [cytosol] + L-histidine [cytosol]

627. Hesperetin 3,7-Diglucuronide diffusion extracellular to periplasm (HST_37_DIGLCtex)
   Hesperetin 3,7-Diglucuronide [extracellular space] ⇌ Hesperetin 3,7-Diglucuronide [periplasm]

628. Glucuronate transport in via proton symport Hesperetin 3 7-Diglucuronide, periplasmatic (HST_37_DIGLCt2pp)
   proton [periplasm] + Hesperetin 3,7-Diglucuronide [periplasm] → proton [cytosol] + Hesperetin 3,7-Diglucuronide [cytosol]

629. Hesperetin 3-O-Glucuronide 7-Sulfate diffusion extracellular to periplasm (HST_3GLC_7Stex)
   Hesperetin 3-O-Glucuronide 7-Sulfate [extracellular space] ⇌ Hesperetin 3-O-Glucuronide 7-Sulfate [periplasm]

630. Glucuronate transport in via proton symport Hesperetin 3-O-Glucuronide 7-Sulfate, periplasmatic (HST_3GLC_7St2pp)
   proton [periplasm] + Hesperetin 3-O-Glucuronide 7-Sulfate [periplasm] → proton [cytosol] + Hesperetin 3-O-Glucuronide 7-Sulfate [cytosol]

631. Hesperetin 3-O-Glucuronide (Aglycone Of Hesperidin) diffusion extracellular to periplasm (HST_3_GLCtex)
   Hesperetin 3-O-Glucuronide (Aglycone Of Hesperidin) [extracellular space] ⇌ Hesperetin 3-O-Glucuronide (Aglycone Of Hesperidin) [periplasm]

632. Glucuronate transport in via proton symport Hesperetin 3-O-Glucuronide (Aglycone Of Hesperidin), periplasmatic (HST_3_GLCt2pp)
   proton [periplasm] + Hesperetin 3-O-Glucuronide (Aglycone Of Hesperidin) [periplasm] → proton [cytosol] + Hesperetin 3-O-Glucuronide (Aglycone Of Hesperidin) [cytosol]

633. beta-glucuronidase reaction product export Hesperetin 3-O-Glucuronide (Aglycone Of Hesperidin), periplasmatic (HST_3_GLCtepp)
   Hesperetin 3-O-Glucuronide (Aglycone Of Hesperidin) [cytosol] → Hesperetin 3-O-Glucuronide (Aglycone Of Hesperidin) [periplasm]

634. beta-glucuronidase reaction product export Hesperetin 3-O-Sulfate, periplasmatic (HST_3_Stepp)
   Hesperetin 3-O-Sulfate [cytosol] → Hesperetin 3-O-Sulfate [periplasm]

635. Hesperetin 3-O-Sulfate diffusion extracellular to periplasm (HST_3_Stex)
   Hesperetin 3-O-Sulfate [extracellular space] ⇌ Hesperetin 3-O-Sulfate [periplasm]

636. Hesperetin 7-O-Glucuronide 3-Sulfate diffusion extracellular to periplasm (HST_7GLC_3Stex)
   Hesperetin 7-O-Glucuronide 3-Sulfate [extracellular space] ⇌ Hesperetin 7-O-Glucuronide 3-Sulfate [periplasm]

637. Glucuronate transport in via proton symport Hesperetin 7-O-Glucuronide 3-Sulfate, periplasmatic (HST_7GLC_3St2pp)
   proton [periplasm] + Hesperetin 7-O-Glucuronide 3-Sulfate [periplasm] → proton [cytosol] + Hesperetin 7-O-Glucuronide 3-Sulfate [cytosol]

638. Hesperetin 7-O-Glucuronide (Aglycone Of Hesperidin) diffusion extracellular to periplasm (HST_7_GLCtex)
   Hesperetin 7-O-Glucuronide (Aglycone Of Hesperidin) [extracellular space] ⇌ Hesperetin 7-O-Glucuronide (Aglycone Of Hesperidin) [periplasm]

639. Glucuronate transport in via proton symport Hesperetin 7-O-Glucuronide (Aglycone Of Hesperidin), periplasmatic (HST_7_GLCt2pp)
   proton [periplasm] + Hesperetin 7-O-Glucuronide (Aglycone Of Hesperidin) [periplasm] → proton [cytosol] + Hesperetin 7-O-Glucuronide (Aglycone Of Hesperidin) [cytosol]

640. beta-glucuronidase reaction product export Hesperetin 7-O-Glucuronide (Aglycone Of Hesperidin), periplasmatic (HST_7_GLCtepp)
   Hesperetin 7-O-Glucuronide (Aglycone Of Hesperidin) [cytosol] → Hesperetin 7-O-Glucuronide (Aglycone Of Hesperidin) [periplasm]

641. beta-glucuronidase reaction product export Hesperetin 7-O-Sulfate, periplasmatic (HST_7_Stepp)
   Hesperetin 7-O-Sulfate [cytosol] → Hesperetin 7-O-Sulfate [periplasm]

642. Hesperetin 7-O-Sulfate diffusion extracellular to periplasm (HST_7_Stex)
   Hesperetin 7-O-Sulfate [extracellular space] ⇌ Hesperetin 7-O-Sulfate [periplasm]

643. beta-glucuronidase reaction product export Hesperetin, periplasmatic (HSTtepp)
   Hesperetin [cytosol] → Hesperetin [periplasm]

644. Hesperetin diffusion extracellular to periplasm (HSTtex)
   Hesperetin [extracellular space] ⇌ Hesperetin [periplasm]

645. Hypoxanthine diffusion extracellular to periplasm (HXANtex)
   Hypoxanthine [extracellular space] ⇌ Hypoxanthine [periplasm]

646. Hypoxanthine transport irreversible, periplasmatic (HYXNtipp)
   Hypoxanthine [periplasm] → Hypoxanthine [cytosol]

647. proton diffusion extracellular to periplasm (Htex)
   proton [extracellular space] ⇌ proton [periplasm]

648. ibuprofen acyl glucuronide diffusion extracellular to periplasm (IBUPGLUCtex)
   ibuprofen acyl glucuronide [extracellular space] ⇌ ibuprofen acyl glucuronide [periplasm]

649. Glucuronate transport in via proton symport ibuprofen acyl glucuronide, periplasmatic (IBUPGLUCt2pp)
   proton [periplasm] + ibuprofen acyl glucuronide [periplasm] → proton [cytosol] + ibuprofen acyl glucuronide [cytosol]

650. beta-glucuronidase reaction product export ibuprofen-S, periplasmatic (IBUP_Stepp)
   ibuprofen-S [cytosol] → ibuprofen-S [periplasm]

651. ibuprofen-S diffusion extracellular to periplasm (IBUP_Stex)
   ibuprofen-S [extracellular space] ⇌ ibuprofen-S [periplasm]

652. L-Idonate diffusion extracellular to periplasm (IDON_Ltex)
   L-Idonate [extracellular space] ⇌ L-Idonate [periplasm]

653. L-idonate transport via proton symport, reversible, periplasmatic (IDONt2rpp), EC 3.6.3
   proton [periplasm] + L-Idonate [periplasm] ⇌ proton [cytosol] + L-Idonate [cytosol]

654. L-isoleucine diffusion extracellular to periplasm (ILE_Ltex)
   L-isoleucine [extracellular space] ⇌ L-isoleucine [periplasm]

655. L-isoleucine transport via ABC system, periplasmatic (ILEabcpp)
   ATP [cytosol] + Water [cytosol] + L-isoleucine [periplasm] → ADP [cytosol] + proton [cytosol] + L-isoleucine [cytosol] + hydrogenphosphate [cytosol]

656. L-isoleucine reversible transport via proton symport, periplasmatic (ILEt2rpp)
   proton [periplasm] + L-isoleucine [periplasm] ⇌ proton [cytosol] + L-isoleucine [cytosol]

657. Indomethacin Glucuronide diffusion extracellular to periplasm (IMN_GLCtex)
   Indomethacin Glucuronide [extracellular space] ⇌ Indomethacin Glucuronide [periplasm]

658. Glucuronate transport in via proton symport Indomethacin Glucuronide, periplasmatic (IMN_GLCt2pp)
   proton [periplasm] + Indomethacin Glucuronide [periplasm] → proton [cytosol] + Indomethacin Glucuronide [cytosol]

659. beta-glucuronidase reaction product export Indomethacin, periplasmatic (IMNtepp)
   Indomethacin [cytosol] → Indomethacin [periplasm]

660. Indomethacin diffusion extracellular to periplasm (IMNtex)
   Indomethacin [extracellular space] ⇌ Indomethacin [periplasm]

661. indole-3-acetate diffusion extracellular to periplasm (IND3ACtex)
   indole-3-acetate [extracellular space] ⇌ indole-3-acetate [periplasm]

662. Indole-3-acetate transport in via proton symport reversible, periplasmatic (IND3ACt2rpp)
   proton [periplasm] + indole-3-acetate [periplasm] ⇌ proton [cytosol] + indole-3-acetate [cytosol]

663. Indole diffusion extracellular to periplasm (INDOLEtex)
   Indole [extracellular space] ⇌ Indole [periplasm]

664. Indole transport via proton symport, reversible, periplasmatic (INDOLEt2rpp)
   proton [periplasm] + Indole [periplasm] ⇌ proton [cytosol] + Indole [cytosol]

665. Inosine diffusion extracellular to periplasm (INStex)
   Inosine [extracellular space] ⇌ Inosine [periplasm]

666. Inosine Transport in via Proton Symport, Reversible, periplasmatic (INSt2pp)
   proton [periplasm] + Inosine [periplasm] ⇌ proton [cytosol] + Inosine [cytosol]

667. Indanyl Glucuronide M1 diffusion extracellular to periplasm (INV_M1tex)
   Indanyl Glucuronide M1 [extracellular space] ⇌ Indanyl Glucuronide M1 [periplasm]

668. Glucuronate transport in via proton symport Indanyl Glucuronide M1, periplasmatic (INV_M1t2pp)
   proton [periplasm] + Indanyl Glucuronide M1 [periplasm] → proton [cytosol] + Indanyl Glucuronide M1 [cytosol]

669. beta-glucuronidase reaction product export Indinavir, periplasmatic (INVtepp)
   Indinavir [cytosol] → Indinavir [periplasm]

670. Indinavir diffusion extracellular to periplasm (INVtex)
   Indinavir [extracellular space] ⇌ Indinavir [periplasm]

671. Isethionic acid diffusion extracellular to periplasm (ISETACtex)
   Isethionic acid [extracellular space] ⇌ Isethionic acid [periplasm]

672. isethionate transport via ABC system, periplasmatic (ISETACabcpp)
   ATP [cytosol] + Water [cytosol] + Isethionic acid [periplasm] → ADP [cytosol] + proton [cytosol] + Isethionic acid [cytosol] + hydrogenphosphate [cytosol]

673. Isoniazid diffusion extracellular to periplasm (ISNZDtex)
   Isoniazid [extracellular space] ⇌ Isoniazid [periplasm]

674. Isoniazid permease, periplasmatic (ISNZDppp)
   Isoniazid [periplasm] ⇌ Isoniazid [cytosol]

675. Isosorbide 5-Mononitrate 2-Beta-D-Glucuronide diffusion extracellular to periplasm (ISOSORBIDE_5MN_GLCtex)
   Isosorbide 5-Mononitrate 2-Beta-D-Glucuronide [extracellular space] ⇌ Isosorbide 5-Mononitrate 2-Beta-D-Glucuronide [periplasm]

676. Glucuronate transport in via proton symport Isosorbide 5-Mononitrate 2-Beta-D-Glucuronide, periplasmatic (ISOSORBIDE_5MN_GLCt2pp)
   proton [periplasm] + Isosorbide 5-Mononitrate 2-Beta-D-Glucuronide [periplasm] → proton [cytosol] + Isosorbide 5-Mononitrate 2-Beta-D-Glucuronide [cytosol]

677. beta-glucuronidase reaction product export Isosorbide 5-Mononitrate, periplasmatic (ISOSORBIDE_5MNtepp)
   Isosorbide 5-Mononitrate [cytosol] → Isosorbide 5-Mononitrate [periplasm]

678. Isosorbide 5-Mononitrate  diffusion extracellular to periplasm (ISOSORBIDE_5MNtex)
   Isosorbide 5-Mononitrate [extracellular space] ⇌ Isosorbide 5-Mononitrate [periplasm]

679. Ketoprofen Glucuronide diffusion extracellular to periplasm (KPROFEN_GLCtex)
   Ketoprofen Glucuronide [extracellular space] ⇌ Ketoprofen Glucuronide [periplasm]

680. Glucuronate transport in via proton symport Ketoprofen Glucuronide, periplasmatic (KPROFEN_GLCt2pp)
   proton [periplasm] + Ketoprofen Glucuronide [periplasm] → proton [cytosol] + Ketoprofen Glucuronide [cytosol]

681. beta-glucuronidase reaction product export Ketoprofen (2-(3-Benzoylphenyl)Propionic Acid), periplasmatic (KPROFENtepp)
   Ketoprofen (2-(3-Benzoylphenyl)Propionic Acid) [cytosol] → Ketoprofen (2-(3-Benzoylphenyl)Propionic Acid) [periplasm]

682. Ketoprofen (2-(3-Benzoylphenyl)Propionic Acid) diffusion extracellular to periplasm (KPROFENtex)
   Ketoprofen (2-(3-Benzoylphenyl)Propionic Acid) [extracellular space] ⇌ Ketoprofen (2-(3-Benzoylphenyl)Propionic Acid) [periplasm]

683. potassium diffusion extracellular to periplasm (Ktex)
   potassium [extracellular space] ⇌ potassium [periplasm]

684. potassium transport via uniport reversible (facilitated diffusion), periplasmatic (Kt1rpp)
   potassium [periplasm] ⇌ potassium [cytosol]

685. potassium proton antiporter irreversible, periplasmatic (Kt3pp)
   proton [periplasm] + potassium [cytosol] → proton [cytosol] + potassium [periplasm]

686. Lactulose diffusion extracellular to periplasm (LACTLtex)
   Lactulose [extracellular space] ⇌ Lactulose [periplasm]

687. Lactulose transport via proton symport, periplasmatic (LACTLtpp)
   proton [periplasm] + Lactulose [periplasm] ⇌ proton [cytosol] + Lactulose [cytosol]

688. D-lactate diffusion extracellular to periplasm (LAC_Dtex)
   D-lactate [extracellular space] ⇌ D-lactate [periplasm]

689. D-Lactate Transport via Proton Symport, periplasmatic (D_LACt2pp)
   proton [periplasm] + D-lactate [periplasm] ⇌ proton [cytosol] + D-lactate [cytosol]

690. L-lactate diffusion extracellular to periplasm (LAC_Ltex)
   L-lactate [extracellular space] ⇌ L-lactate [periplasm]

691. L-Lactate Reversible Transport via Proton Symport, periplasmatic (L_LACt2rpp)
   proton [periplasm] + L-lactate [periplasm] ⇌ proton [cytosol] + L-lactate [cytosol]

692. Lactose diffusion extracellular to periplasm (LCTStex)
   Lactose [extracellular space] ⇌ Lactose [periplasm]

693. lactose transport via ABC system (import), periplasmatic (LCTSabcpp)
   ATP [cytosol] + Water [cytosol] + Lactose [periplasm] → ADP [cytosol] + proton [cytosol] + Lactose [cytosol] + hydrogenphosphate [cytosol]

694. Lactose transport via proton symport, periplasmatic (LCTStpp)
   proton [periplasm] + Lactose [periplasm] ⇌ proton [cytosol] + Lactose [cytosol]

695. L-cysteate(1-) diffusion extracellular to periplasm (LCYSTtex)
   L-cysteate(1-) [extracellular space] ⇌ L-cysteate(1-) [periplasm]

696. L-cysteate transport via ABC system, periplasmatic (LCYSTabcpp)
   L-cysteate(1-) [periplasm] + ATP [cytosol] + Water [cytosol] → L-cysteate(1-) [cytosol] + ADP [cytosol] + proton [cytosol] + hydrogenphosphate [cytosol]

697. L-leucine diffusion extracellular to periplasm (LEU_Ltex)
   L-leucine [extracellular space] ⇌ L-leucine [periplasm]

698. L-leucine transport via ABC system, periplasmatic (LEUabcpp)
   ATP [cytosol] + Water [cytosol] + L-leucine [periplasm] → ADP [cytosol] + proton [cytosol] + L-leucine [cytosol] + hydrogenphosphate [cytosol]

699. L-leucine reversible transport via proton symport, periplasmatic (LEUt2rpp)
   proton [periplasm] + L-leucine [periplasm] ⇌ proton [cytosol] + L-leucine [cytosol]

700. beta-glucuronidase reaction product export Losartan-E3174/ losartan-M6, periplasmatic (LST4EXPtepp)
   Losartan-E3174/ losartan-M6 [cytosol] → Losartan-E3174/ losartan-M6 [periplasm]

701. Losartan-E3174/ losartan-M6 diffusion extracellular to periplasm (LST4EXPtex)
   Losartan-E3174/ losartan-M6 [extracellular space] ⇌ Losartan-E3174/ losartan-M6 [periplasm]

702. Losartan-N1-glucuronide diffusion extracellular to periplasm (LSTN1GLUCtex)
   Losartan-N1-glucuronide [extracellular space] ⇌ Losartan-N1-glucuronide [periplasm]

703. Glucuronate transport in via proton symport Losartan-N1-glucuronide, periplasmatic (LSTN1GLUCt2pp)
   proton [periplasm] + Losartan-N1-glucuronide [periplasm] → proton [cytosol] + Losartan-N1-glucuronide [cytosol]

704. Losartan-M4 (glucuronide derivative) diffusion extracellular to periplasm (LSTNM4tex)
   Losartan-M4 (glucuronide derivative) [extracellular space] ⇌ Losartan-M4 (glucuronide derivative) [periplasm]

705. Glucuronate transport in via proton symport Losartan-M4 (glucuronide derivative), periplasmatic (LSTNM4t2pp)
   proton [periplasm] + Losartan-M4 (glucuronide derivative) [periplasm] → proton [cytosol] + Losartan-M4 (glucuronide derivative) [cytosol]

706. Losartan-N2-glucuronide / Losartan-M7 diffusion extracellular to periplasm (LSTNM7tex)
   Losartan-N2-glucuronide / Losartan-M7 [extracellular space] ⇌ Losartan-N2-glucuronide / Losartan-M7 [periplasm]

707. Glucuronate transport in via proton symport Losartan-N2-glucuronide / Losartan-M7, periplasmatic (LSTNM7t2pp)
   proton [periplasm] + Losartan-N2-glucuronide / Losartan-M7 [periplasm] → proton [cytosol] + Losartan-N2-glucuronide / Losartan-M7 [cytosol]

708. beta-glucuronidase reaction product export Losartan, periplasmatic (LSTNtepp)
   Losartan [cytosol] → Losartan [periplasm]

709. Losartan diffusion extracellular to periplasm (LSTNtex)
   Losartan [extracellular space] ⇌ Losartan [periplasm]

710. Glycodeoxycholic Acid diffusion extracellular to periplasm (M01989tex)
   Glycodeoxycholic Acid [extracellular space] ⇌ Glycodeoxycholic Acid [periplasm]

711. Maltohexaose diffusion extracellular to periplasm (MALTHXtex)
   Maltohexaose [extracellular space] ⇌ Maltohexaose [periplasm]

712. maltohexaose transport via ABC system, periplasmatic (MALTHXabcpp)
   ATP [cytosol] + Water [cytosol] + Maltohexaose [periplasm] → ADP [cytosol] + proton [cytosol] + Maltohexaose [cytosol] + hydrogenphosphate [cytosol]

713. maltotriose diffusion extracellular to periplasm (MALTTRtex)
   maltotriose [extracellular space] ⇌ maltotriose [periplasm]

714. Maltotriose transport via ABC system, periplasmatic (MALTTRabcpp), EC 3.6.3
   ATP [cytosol] + Water [cytosol] + maltotriose [periplasm] → ADP [cytosol] + proton [cytosol] + maltotriose [cytosol] + hydrogenphosphate [cytosol]

715. Maltose diffusion extracellular to periplasm (MALTtex)
   Maltose [extracellular space] ⇌ Maltose [periplasm]

716. maltose transport via ABC system, periplasmatic (MALTabcpp), EC 3.6.3.19
   ATP [cytosol] + Water [cytosol] + Maltose [periplasm] → ADP [cytosol] + proton [cytosol] + Maltose [cytosol] + hydrogenphosphate [cytosol]

717. maltose transport via PEP:Pyr PTS, periplasmatic (MALTptspp)
   Maltose [periplasm] + Phosphoenolpyruvate [cytosol] → Maltose 6-phosphate [cytosol] + Pyruvate [cytosol]

718. (S)-malate(2-) diffusion extracellular to periplasm (MAL_Ltex)
   L-malate [extracellular space] ⇌ L-malate [periplasm]

719. Malate transport via proton symport (2 H), periplasmatic (MALt2_2pp)
   2 proton [periplasm] + L-malate [periplasm] → 2 proton [cytosol] + L-malate [cytosol]

720. L-malate reversible transport via proton symport, periplasmatic (MALt2rpp)
   proton [periplasm] + L-malate [periplasm] ⇌ proton [cytosol] + L-malate [cytosol]

721. D-Mannose 6-phosphate diffusion extracellular to periplasm (MAN6Ptex)
   D-Mannose 6-phosphate [extracellular space] ⇌ D-Mannose 6-phosphate [periplasm]

722. Mannose-6-phosphate transport via phosphate antiport, periplasmatic (MAN6Pt6_2pp)
   D-Mannose 6-phosphate [periplasm] + 2 hydrogenphosphate [cytosol] → D-Mannose 6-phosphate [cytosol] + 2 hydrogenphosphate [periplasm]

723. mannotriose (beta-1,4) diffusion extracellular to periplasm (MANTRtex)
   mannotriose (beta-1,4) [extracellular space] ⇌ mannotriose (beta-1,4) [periplasm]

724. mannotriose transport via ABC transporter, periplasmatic (MANTRabcpp)
   ATP [cytosol] + Water [cytosol] + mannotriose (beta-1,4) [periplasm] → ADP [cytosol] + proton [cytosol] + mannotriose (beta-1,4) [cytosol] + hydrogenphosphate [cytosol]

725. D-Mannose diffusion extracellular to periplasm (MANtex)
   D-Mannose [extracellular space] ⇌ D-Mannose [periplasm]

726. mannose transport via ABC transporter, periplasmatic (MANabcpp)
   ATP [cytosol] + Water [cytosol] + D-Mannose [periplasm] → ADP [cytosol] + proton [cytosol] + D-Mannose [cytosol] + hydrogenphosphate [cytosol]

727. D-mannose transport via PEP:Pyr PTS, periplasmatic (MANptspp)
   D-Mannose [periplasm] + Phosphoenolpyruvate [cytosol] → D-Mannose 6-phosphate [cytosol] + Pyruvate [cytosol]

728. Midazolam-Glucuronide diffusion extracellular to periplasm (MDZGLCtex)
   Midazolam-Glucuronide [extracellular space] ⇌ Midazolam-Glucuronide [periplasm]

729. Glucuronate transport in via proton symport Midazolam-glucuronide, periplasmatic (MDZGLCt2pp)
   proton [periplasm] + Midazolam-Glucuronide [periplasm] → proton [cytosol] + Midazolam-Glucuronide [cytosol]

730. Midazolam Glucuronide diffusion extracellular to periplasm (MDZ_GLCtex)
   Midazolam Glucuronide [extracellular space] ⇌ Midazolam Glucuronide [periplasm]

731. Glucuronate transport in via proton symport Midazolam Glucuronide, periplasmatic (MDZ_GLCt2pp)
   proton [periplasm] + Midazolam Glucuronide [periplasm] → proton [cytosol] + Midazolam Glucuronide [cytosol]

732. beta-glucuronidase reaction product export Midazolam, periplasmatic (MDZtepp)
   Midazolam [cytosol] → Midazolam [periplasm]

733. Midazolam diffusion extracellular to periplasm (MDZtex)
   Midazolam [extracellular space] ⇌ Midazolam [periplasm]

734. methanol diffusion extracellular to periplasm (MEOHtex)
   methanol [extracellular space] ⇌ methanol [periplasm]

735. Methanol Diffusion, periplasmatic (MEOHt2pp)
   methanol [periplasm] ⇌ methanol [cytosol]

736. L-methionyl-L-alanine diffusion extracellular to periplasm (METALAtex)
   L-methionyl-L-alanine [extracellular space] ⇌ L-methionyl-L-alanine [periplasm]

737. L-methionyl-L-alanine transport via ABC system, periplasmatic (METALAabcpp)
   ATP [cytosol] + Water [cytosol] + L-methionyl-L-alanine [periplasm] → ADP [cytosol] + proton [cytosol] + L-methionyl-L-alanine [cytosol] + hydrogenphosphate [cytosol]

738. L-methionine-R-sulfoxide diffusion extracellular to periplasm (METSOX_R_Ltex)
   L-methionine-R-sulfoxide [extracellular space] ⇌ L-methionine-R-sulfoxide [periplasm]

739. L-methionine R-oxide transport via ABC system, periplasmatic (METSOX2abcpp)
   ATP [cytosol] + Water [cytosol] + L-methionine-R-sulfoxide [periplasm] → ADP [cytosol] + proton [cytosol] + L-methionine-R-sulfoxide [cytosol] + hydrogenphosphate [cytosol]

740. L-Methionine Sulfoxide diffusion extracellular to periplasm (METSOX_S_Ltex)
   L-Methionine Sulfoxide [extracellular space] ⇌ L-Methionine Sulfoxide [periplasm]

741. L-methionine S-oxide transport via ABC system, periplasmatic (METSOX1abcpp)
   ATP [cytosol] + Water [cytosol] + L-Methionine Sulfoxide [periplasm] → ADP [cytosol] + proton [cytosol] + L-Methionine Sulfoxide [cytosol] + hydrogenphosphate [cytosol]

742. D-Methionine diffusion extracellular to periplasm (MET_Dtex)
   D-Methionine [extracellular space] ⇌ D-Methionine [periplasm]

743. D-methionine transport via ABC system, periplasmatic (METDabcpp)
   ATP [cytosol] + Water [cytosol] + D-Methionine [periplasm] → ADP [cytosol] + proton [cytosol] + D-Methionine [cytosol] + hydrogenphosphate [cytosol]

744. L-methionine diffusion extracellular to periplasm (MET_Ltex)
   L-methionine [extracellular space] ⇌ L-methionine [periplasm]

745. magnesium diffusion extracellular to periplasm (MG2tex)
   magnesium [extracellular space] ⇌ magnesium [periplasm]

746. magnesium transport via ABC system, periplasmatic (MG2abcpp)
   ATP [cytosol] + Water [cytosol] + magnesium [periplasm] → ADP [cytosol] + proton [cytosol] + magnesium [cytosol] + hydrogenphosphate [cytosol]

747. magnesium transport in/out via permease (no H+), periplasmatic (MGt5pp)
   magnesium [cytosol] ⇌ magnesium [periplasm]

748. Misonidazole Glucuronide diffusion extracellular to periplasm (MISO_GLCtex)
   Misonidazole Glucuronide [extracellular space] ⇌ Misonidazole Glucuronide [periplasm]

749. Glucuronate transport in via proton symport Misonidazole Glucuronide, periplasmatic (MISO_GLCt2pp)
   proton [periplasm] + Misonidazole Glucuronide [periplasm] → proton [cytosol] + Misonidazole Glucuronide [cytosol]

750. beta-glucuronidase reaction product export Misonidazole, periplasmatic (MISOtepp)
   Misonidazole [cytosol] → Misonidazole [periplasm]

751. Misonidazole diffusion extracellular to periplasm (MISOtex)
   Misonidazole [extracellular space] ⇌ Misonidazole [periplasm]

752. Menaquinone Secretion/ Uptake (Menaquinone 8), periplasmatic (MK8tpp)
   Menaquinone 8 [cytosol] ⇌ Menaquinone 8 [periplasm]

753. Menaquinone 8 diffusion extracellular to periplasm (MQN8tex)
   Menaquinone 8 [extracellular space] ⇌ Menaquinone 8 [periplasm]

754. Mn2+ diffusion extracellular to periplasm (MN2tex)
   Mn2+ [extracellular space] ⇌ Mn2+ [periplasm]

755. manganese transport via ABC system, periplasmatic (MNabcpp)
   ATP [cytosol] + Water [cytosol] + Mn2+ [periplasm] → ADP [cytosol] + proton [cytosol] + Mn2+ [cytosol] + hydrogenphosphate [cytosol]

756. manganese transport in via proton symport, periplasmatic (MNt2pp)
   proton [periplasm] + Mn2+ [periplasm] → proton [cytosol] + Mn2+ [cytosol]

757. D-Mannitol diffusion extracellular to periplasm (MNLtex)
   D-Mannitol [extracellular space] ⇌ D-Mannitol [periplasm]

758. mannitol transport via PEP:Pyr PTS, periplasmatic (MNLptspp)
   D-Mannitol [periplasm] + Phosphoenolpyruvate [cytosol] → D-Mannitol 1-phosphate [cytosol] + Pyruvate [cytosol]

759. 3-(n-Morpholino)Propanesulfonic Acid diffusion extracellular to periplasm (MOPStex)
   3-(n-Morpholino)Propanesulfonic Acid [extracellular space] ⇌ 3-(n-Morpholino)Propanesulfonic Acid [periplasm]

760. MOPS transport via ABC system, periplasmatic (MOPSabcpp)
   ATP [cytosol] + Water [cytosol] + 3-(n-Morpholino)Propanesulfonic Acid [periplasm] → ADP [cytosol] + proton [cytosol] + 3-(n-Morpholino)Propanesulfonic Acid [cytosol] + hydrogenphosphate [cytosol]